One subsystem of AGORA2 Fulvimarina pelagi DSM 15513, a genome-scale metabolic model of Fulvimarina pelagi DSM 15513, version 2.01: 27 reactions and 18 genes.

- (R)-2,3-Dihydroxy-3-methylpentanoate + NADP+ <-> (R)-3-Hydroxy-3-methyl-2-oxopentanoate + H+ + NADPH in the cytosol. (R)-2,3-Dihydroxy-3-methylpentanoate:NADP+ oxidoreductase (EC 1.1.1.86), encoded by AUL26_RS00705. MetaNetX MNXR83171.
- (S)-2-Aceto-2-hydroxybutanoate <-> (R)-3-Hydroxy-3-methyl-2-oxopentanoate in the cytosol. (S)-2-Aceto-2-hydroxybutanoate isomerase (EC 1.1.1.86, 5.4.99.3), encoded by AUL26_RS00705. MetaNetX MNXR76597.
- 2 isobutyryl-CoA(4-) + O2 -> 2 2-Methylprop-2-enoyl-CoA + 2 H2O in the cytosol. acyl-CoA dehydrogenase (Isobutiryl-CoA) (EC 1.3.8.1), encoded by AUL26_RS03400. MetaNetX MNXR428.
- (R)-2,3-Dihydroxy-3-methylbutanoate -> 3-methyl-2-oxobutanoate + H2O in the cytosol. dihydroxy-acid dehydratase (2,3-dihydroxy-3-methylbutanoate) (EC 4.2.1.9), encoded by AUL26_RS07635 or AUL26_RS03240. MetaNetX MNXR68691.
- 3-Carboxy-3-hydroxy-4-methylpentanoate + CoA + H+ <-> 3-methyl-2-oxobutanoate + Acetyl-CoA + H2O in the cytosol. 3-methyl-2-oxobutanoate synthase (EC 2.3.3.13, 4.1.3.12), encoded by AUL26_RS02765. MetaNetX MNXR3135.
- 2-Oxoglutarate + L-valine <-> 3-methyl-2-oxobutanoate + L-glutamate in the cytosol. Valine Transaminase (EC 2.6.1.42, 2.6.1.6), encoded by AUL26_RS14100 or AUL26_RS04575. KEGG R01214; MetaNetX MNXR96230.
- 2-Oxoglutarate + L-isoleucine <-> 3-methyl-2-oxopentanoate + L-glutamate in the cytosol. Isoleucine Transaminase (EC 2.6.1.42), encoded by AUL26_RS04575 or AUL26_RS14100. Rhea 24804; KEGG R02199; MetaNetX MNXR96228.
- 3-methyl-2-oxopentanoate + CoA + NAD+ -> 2-methylbutanoyl-CoA(4-) + CO2 + NADH in the cytosol. 2-oxoisovalerate dehydrogenase (acylating; 3-methyl-2-oxopentanoate) (EC 1.2.1.25), no gene assigned. MetaNetX MNXR79602.
- 2-methylbutanoyl-CoA(4-) + FAD <-> 2-methylcrotonoyl-CoA(4-) + FADH2 in the cytosol. (S)-2-methylbutanoyl-coa[c]:acceptor 2,3-oxidoreductase (EC 1.3.8.1, 1.3.8.7, 1.3.99.12), no gene assigned. MetaNetX MNXR81481.
- 2 2-methylbutanoyl-CoA(4-) + O2 -> 2 2-methylcrotonoyl-CoA(4-) + 2 H2O in the cytosol. (S)-2-methylbutanoyl-CoA:oxygen 2,3-oxidoreductase (EC 1.3.8.1), encoded by AUL26_RS13320 or AUL26_RS03400. MetaNetX MNXR79601.
- 2-Oxoglutarate + L-leucine <-> 4-methyl-2-oxopentanoate + L-glutamate in the cytosol. Leucine Transaminase (EC 2.6.1.42, 2.6.1.6, 2.6.1.67), encoded by AUL26_RS04575 or AUL26_RS14100. Rhea 18324; KEGG R01090; MetaNetX MNXR96229.
- 4-methyl-2-oxopentanoate + CoA + NAD+ <-> CO2 + Isovaleryl-CoA + NADH in the cytosol. 2-oxoisovalerate dehydrogenase (acylating; 4-methyl-2-oxopentaoate) (EC 1.2.1.25), no gene assigned. MetaNetX MNXR3955.
- (R)-2,3-Dihydroxy-3-methylpentanoate -> 3-methyl-2-oxopentanoate + H2O in the cytosol. Dihydroxy-acid dehydratase (2,3-dihydroxy-3-methylpentanoate) (EC 4.2.1.9), encoded by AUL26_RS07635 or AUL26_RS03240. MetaNetX MNXR79704.
- 3-hydroxy-2-methylpropanoate + NAD+ -> 2-methyl-3-oxopropanoate + H+ + NADH in the cytosol. 3 hydroxyisobutyrate dehydrogenase (EC 1.1.1.31), encoded by AUL26_RS13330. MetaNetX MNXR2960.
- 2-methyl-3-oxopropanoate + CoA + NAD+ -> CO2 + NADH + Propanoyl-CoA in the cytosol. methylmalonate-semialdehyde dehydrogenase (EC 1.2.1.27), encoded by AUL26_RS10320. MetaNetX MNXR3609.
- 3-Carboxy-2-hydroxy-4-methylpentanoate + NAD+ <-> 3-Carboxy-4-methyl-2-oxopentanoate + H+ + NADH in the cytosol. 3-isopropylmalate dehydrogenase (EC 1.1.1.85), encoded by AUL26_RS09495. MetaNetX MNXR3132.
- 3-Carboxy-2-hydroxy-4-methylpentanoate <-> 2-Isopropylmaleate + H2O in the cytosol. 3-isopropylmalate dehydratase (EC 4.2.1.33), encoded by AUL26_RS16575 or AUL26_RS16580 or (AUL26_RS16580 and AUL26_RS16575). MetaNetX MNXR3134.
- 2-Isopropylmaleate + H2O <-> 3-Carboxy-3-hydroxy-4-methylpentanoate in the cytosol. 2-isopropylmalate hydratase (EC 4.2.1.33), encoded by AUL26_RS16575 or AUL26_RS16580 or (AUL26_RS16580 and AUL26_RS16575). MetaNetX MNXR3133.
- (R)-2,3-Dihydroxy-3-methylbutanoate + NADP+ <-> (S)-2-Acetolactate + H+ + NADPH in the cytosol. ketol-acid reductoisomerase (2,3-dihydroxy-3-methylbutanoate) (EC 1.1.1.86), encoded by AUL26_RS00705. MetaNetX MNXR69294.
- (S)-2-Acetolactate + Thiamine diphosphate <-> Hydroxy ethyl Thiamin diphosphate + Pyruvate in the cytosol. 2-Acetolactate pyruvate-lyase (carboxylating) (EC 2.2.1.6), encoded by AUL26_RS06435 and AUL26_RS06425. MetaNetX MNXR70454.
- 2-Oxobutanoate + Hydroxy ethyl Thiamin diphosphate <-> (S)-2-Aceto-2-hydroxybutanoate + Thiamine diphosphate in the cytosol. (S)-2-Aceto-2-hydroxybutanoate pyruvate-lyase (carboxylating) (EC 2.2.1.6), encoded by AUL26_RS06435 and AUL26_RS06425. MetaNetX MNXR79679.
- H+ + Pyruvate + Thiamine diphosphate -> CO2 + Hydroxy ethyl Thiamin diphosphate in the cytosol. pyruvatethiamin diphosphate acetaldehydetransferase (EC 2.2.1.6), encoded by (AUL26_RS06435 and AUL26_RS06425) or AUL26_RS13750 or (AUL26_RS00305 and AUL26_RS00300). MetaNetX MNXR73600.
- S-Acetyldihydrolipoamide + Thiamine diphosphate -> Hydroxy ethyl Thiamin diphosphate + lipoamide in the cytosol. Lipoamide synthase (EC 1.2.4.1), encoded by AUL26_RS13750 or (AUL26_RS00305 and AUL26_RS00300). MetaNetX MNXR79609.
- (S)-2-Acetolactate <-> 2-Oxo-3-hydroxyisovalerate in the cytosol. (S)-2-Acetolactate isomerase (EC 5.4.99.3, 1.1.1.86), encoded by AUL26_RS00705. MetaNetX MNXR74397.
- (R)-2,3-Dihydroxy-3-methylbutanoate + NADP+ <-> 2-Oxo-3-hydroxyisovalerate + H+ + NADPH in the cytosol. ketol-acid reductoisomerase (2,3-dihydroxy-3-methylbutanoate) (EC 1.1.1.86), encoded by AUL26_RS00705. MetaNetX MNXR74267.
- 2-methylacetoacetyl-CoA(4-) + CoA -> Acetyl-CoA + Propanoyl-CoA in the cytosol. 2-Methylacetyl-CoA thiolase (EC 2.3.1.16), no gene assigned. MetaNetX MNXR342.
- CoA + 3-oxopropanoate + NAD+ -> Acetyl-CoA + CO2 + NADH in the cytosol. methylmalonate-semialdehyde dehydrogenase (malonic semialdehyde) (EC 1.2.1.27), encoded by AUL26_RS10320. MetaNetX MNXR3607.

Subsystem: Valine, leucine, and isoleucine metabolism